lb-wt_exponential_phaseContext_Model (extrevaro/e-merlin): Starch and sucrose metabolism
Organism: Pseudomonas putida KT2440
8 reactions and 6 genes.
The model file names no subsystems; reactions are grouped by the subsystem or pathway that their identifiers have in BiGG, VMH, KEGG or MetaCyc, so a group may be only a fragment of its pathway.

reaction | equation | compartment | EC | gene rule | PMID
Glycogen synthase  ADPGlc   4 units | 4 ADPglucose C16H23N5O15P2 => 4 ADP C10H12N5O10P2 + 4 H+ + Glycogen 4 units linear glucan | cytosol | - | PP_4050 | -
1 4 alpha glucan branching enzyme  glyg4n   bglyg4n | Glycogen 4 units linear glucan => Branching glycogen 4 units | cytosol | - | PP_4058 | -
Glycogen phosphorylase  4 units | Branching glycogen 4 units + 4 Phosphate => 4 D-Glucose 1-phosphate | cytosol | - | PP_5041 | -
Glycogen debranching enzyme  bglyg4n   glyg4n | Branching glycogen 4 units => Glycogen 4 units linear glucan | cytosol | - | PP_4055 | -
Glycogen phosphorylase  4 units | Glycogen 4 units linear glucan + 4 Phosphate => 4 D-Glucose 1-phosphate | cytosol | - | PP_5041 | -
Isoamylase | Branching glycogen 4 units + H2O => Maltotetraose | cytosol | - | PP_4055 | -
RXN-12960 | ATP C10H12N5O13P3 + Maltose C12H22O11 => ADP C10H12N5O10P2 + H+ + Alpha-maltose 1-phosphate | cytosol | - | PP_4059 | -
Maltosyltransferase  4 units specific | 2 Alpha-maltose 1-phosphate => Glycogen 4 units linear glucan + 2 Phosphate | cytosol | - | PP_4060 | -